Lactobacillus plantarum strain P26 (Tjmoutinho/Lactobacillus): Naphthalene degradation
Organism: Lactiplantibacillus plantarum
7 reactions and 6 genes.
The model file names no subsystems; reactions are grouped by the subsystem or pathway that their identifiers have in BiGG, VMH, KEGG or MetaCyc, so a group may be only a fragment of its pathway.

1. rxn04723 (rxn04723_c), EC 1.2.1.-
   H2O + NAD + 3-Methylsalicylaldehyde <=> NADH + 2 H+ + 3-Methylsalicylate  (cytosol)
   Genes: 1590_._330_._peg_._1607

2. (2-naphthyl)methanol:NAD+ oxidoreductase (rxn04736_c), EC 1.1.1.1
   NAD + (2-Naphthyl)methanol <=> NADH + H+ + 2-Naphthaldehyde  (cytosol)
   Genes: 1590_._330_._peg_._1907 or 1590_._330_._peg_._2521 or 1590_._330_._peg_._2535 or 1590_._330_._peg_._267 or 1590_._330_._peg_._463

3. rxn04737 (rxn04737_c), EC 1.2.1.-
   H2O + NAD + 2-Naphthaldehyde <=> NADH + 2 H+ + 2-Naphthoic acid  (cytosol)
   Genes: 1590_._330_._peg_._1607

4. salicylaldehyde:NAD+ oxidoreductase (rxn02107_c), EC 1.2.1.-, 1.2.1.65
   H2O + NAD + Salicylaldehyde <=> NADH + 2 H+ + SALC  (cytosol)
   Genes: 1590_._330_._peg_._1607

5. 1-hydroxymethylnaphthalene:NAD+ oxidoreductase (rxn04726_c), EC 1.1.1.1
   NAD + 1-Naphthalenemethanol <=> NADH + H+ + 1-Naphthaldehyde  (cytosol)
   Genes: 1590_._330_._peg_._1907 or 1590_._330_._peg_._2521 or 1590_._330_._peg_._2535 or 1590_._330_._peg_._267 or 1590_._330_._peg_._463

6. rxn04727 (rxn04727_c), EC 1.2.1.-
   H2O + NAD + 1-Naphthaldehyde <=> NADH + 2 H+ + 1-Naphthoic acid  (cytosol)
   Genes: 1590_._330_._peg_._1607

7. rxn04744 (rxn04744_c), EC 1.2.1.-
   H2O + NAD + 4-Hydroxymethylsalicylaldehyde <=> NADH + 2 H+ + 4-Hydroxymethylsalicylate  (cytosol)
   Genes: 1590_._330_._peg_._1607